Reactions with no subsystem in Saccharomyces cerevisiae S288C (part 63 of 122)
Subsystem of modelSCE_COL (edkerk/pcSecYeastSpecies), a genome-scale metabolic model of Saccharomyces cerevisiae S288C. It holds 21256 reactions and 874 genes.

reaction | equation | compartment | EC | gene rule | PMID
r_0402_rvs_complex_formation | YER015W_folding -> r_0402_rvs_complex | cytoplasm | - | - | -
r_0410_fwd_complex_formation | YER015W_folding -> r_0410_fwd_complex | cytoplasm | - | - | -
r_0410_rvs_complex_formation | YER015W_folding -> r_0410_rvs_complex | cytoplasm | - | - | -
r_0412_fwd_complex_formation | YER015W_folding -> r_0412_fwd_complex | cytoplasm | - | - | -
r_0412_rvs_complex_formation | YER015W_folding -> r_0412_rvs_complex | cytoplasm | - | - | -
r_0440_complex_formation | YDL045C_folding -> r_0440_complex | cytoplasm | - | - | -
r_0441_complex_formation | 2 YLR011W_folding -> r_0441_complex | cytoplasm | - | - | -
r_0442_complex_formation | 2 YLR011W_folding -> r_0442_complex | cytoplasm | - | - | -
r_0443_complex_formation | YDL168W_folding -> r_0443_complex | cytoplasm | - | - | -
r_0445_complex_formation | YOR388C_folding -> r_0445_complex | cytoplasm | - | - | -
r_0446_fwd_complex_formation | YGR204W_folding -> r_0446_fwd_complex | cytoplasm | - | - | -
r_0446_rvs_complex_formation | YGR204W_folding -> r_0446_rvs_complex | cytoplasm | - | - | -
r_0448_1_complex_formation | YLR345W_folding -> r_0448_1_complex | cytoplasm | - | - | -
r_0448_2_complex_formation | YJL155C_folding -> r_0448_2_complex | cytoplasm | - | - | -
r_0449_complex_formation | YLR377C_folding -> r_0449_complex | cytoplasm | - | - | -
r_0450_fwd_complex_formation | YKL060C_folding -> r_0450_fwd_complex | cytoplasm | - | - | -
r_0450_rvs_complex_formation | YKL060C_folding -> r_0450_rvs_complex | cytoplasm | - | - | -
r_0451_fwd_complex_formation | 4 YPL262W_folding -> r_0451_fwd_complex | cytoplasm | - | - | -
r_0451_rvs_complex_formation | 4 YPL262W_folding -> r_0451_rvs_complex | cytoplasm | - | - | -
r_0452_fwd_complex_formation | 4 YPL262W_folding -> r_0452_fwd_complex | cytoplasm | - | - | -
r_0452_rvs_complex_formation | 4 YPL262W_folding -> r_0452_rvs_complex | cytoplasm | - | - | -
r_0453_complex_formation | YKL216W_folding -> r_0453_complex | cytoplasm | - | - | -
r_0454_fwd_complex_formation | YEL047C_folding -> r_0454_fwd_complex | cytoplasm | - | - | -
r_0454_rvs_complex_formation | YEL047C_folding -> r_0454_rvs_complex | cytoplasm | - | - | -
r_0455_fwd_complex_formation | YEL047C_folding -> r_0455_fwd_complex | cytoplasm | - | - | -
r_0455_rvs_complex_formation | YEL047C_folding -> r_0455_rvs_complex | cytoplasm | - | - | -
r_0460_complex_formation | YJL101C_folding -> r_0460_complex | cytoplasm | - | - | -
r_0462_complex_formation | YJL167W_folding -> r_0462_complex | cytoplasm | - | - | -
r_0463_complex_formation | YPR184W_folding -> r_0463_complex | cytoplasm | - | - | -
r_0466_complex_formation | YNL241C_folding -> r_0466_complex | cytoplasm | - | - | -
r_0467_fwd_complex_formation | YBR196C_folding -> r_0467_fwd_complex | cytoplasm | - | - | -
r_0467_rvs_complex_formation | YBR196C_folding -> r_0467_rvs_complex | cytoplasm | - | - | -
r_0468_complex_formation | YDR300C_folding -> r_0468_complex | cytoplasm | - | - | -
r_0469_complex_formation | YMR250W_folding -> r_0469_complex | cytoplasm | - | - | -
r_0475_1_complex_formation | YFL060C_folding -> r_0475_1_complex | cytoplasm | - | - | -
r_0475_2_complex_formation | YNL334C_folding -> r_0475_2_complex | cytoplasm | - | - | -
r_0476_complex_formation | 10 YPR035W_folding -> r_0476_complex | cytoplasm | - | - | -
r_0477_1_complex_formation | YMR084W_folding -> r_0477_1_complex | cytoplasm | - | - | -
r_0477_2_complex_formation | YKL104C_folding -> r_0477_2_complex | cytoplasm | - | - | -
r_0478_complex_formation | YOR168W_folding -> r_0478_complex | cytoplasm | - | - | -
r_0479_complex_formation | YGL245W_folding -> r_0479_complex | cytoplasm | - | - | -
r_0483_1_fwd_complex_formation | 2 YNL229C_folding -> r_0483_1_fwd_complex | cytoplasm | - | - | -
r_0483_1_rvs_complex_formation | 2 YNL229C_folding -> r_0483_1_rvs_complex | cytoplasm | - | - | -
r_0485_complex_formation | 2 YOL049W_folding -> r_0485_complex | cytoplasm | - | - | -
r_0486_1_fwd_complex_formation | 4 YGR192C_folding -> r_0486_1_fwd_complex | cytoplasm | - | - | -
r_0486_1_rvs_complex_formation | 4 YGR192C_folding -> r_0486_1_rvs_complex | cytoplasm | - | - | -
r_0486_2_fwd_complex_formation | YJL052W_folding -> r_0486_2_fwd_complex | cytoplasm | - | - | -
r_0486_2_rvs_complex_formation | YJL052W_folding -> r_0486_2_rvs_complex | cytoplasm | - | - | -
r_0486_3_fwd_complex_formation | 4 YJR009C_folding -> r_0486_3_fwd_complex | cytoplasm | - | - | -
r_0486_3_rvs_complex_formation | 4 YJR009C_folding -> r_0486_3_rvs_complex | cytoplasm | - | - | -
r_0487_complex_formation | YOR120W_folding -> r_0487_complex | cytoplasm | - | - | -
r_0488_complex_formation | YHL032C_folding -> r_0488_complex | cytoplasm | - | - | -
r_0489_1_complex_formation | YER062C_folding -> r_0489_1_complex | cytoplasm | - | - | -
r_0489_2_complex_formation | YIL053W_folding -> r_0489_2_complex | cytoplasm | - | - | -
r_0491_1_complex_formation | 2 YDL022W_folding -> r_0491_1_complex | cytoplasm | - | - | -
r_0491_2_complex_formation | 2 YOL059W_folding -> r_0491_2_complex | cytoplasm | - | - | -
r_0492_complex_formation | 2 YOL059W_folding -> r_0492_complex | cytoplasm | - | - | -
r_0497_complex_formation | YPL110C_folding -> r_0497_complex | cytoplasm | - | - | -
r_0502_fwd_complex_formation | YLR058C_folding -> r_0502_fwd_complex | cytoplasm | - | - | -
r_0502_rvs_complex_formation | YLR058C_folding -> r_0502_rvs_complex | cytoplasm | - | - | -
r_0510_1_complex_formation | 4 YFR015C_folding + YJL137C_folding -> r_0510_1_complex | cytoplasm | - | - | -
r_0510_2_complex_formation | 4 YFR015C_folding + YKR058W_folding -> r_0510_2_complex | cytoplasm | - | - | -
r_0511_complex_formation | 2 YPR160W_folding -> r_0511_complex | cytoplasm | - | - | -
r_0512_1_complex_formation | YBR121C_folding -> r_0512_1_complex | cytoplasm | - | - | -
r_0512_2_complex_formation | YPR081C_folding -> r_0512_2_complex | cytoplasm | - | - | -
r_0514_complex_formation | YMR217W_folding -> r_0514_complex | cytoplasm | - | - | -
r_0526_complex_formation | 2 YDL238C_folding -> r_0526_complex | cytoplasm | - | - | -
r_0527_complex_formation | 2 YDR399W_folding -> r_0527_complex | cytoplasm | - | - | -
r_0533_1_complex_formation | YLR446W_folding -> r_0533_1_complex | cytoplasm | - | - | -
r_0533_2_complex_formation | YFR053C_folding -> r_0533_2_complex | cytoplasm | - | - | -
r_0534_1_complex_formation | YLR446W_folding -> r_0534_1_complex | cytoplasm | - | - | -
r_0534_2_complex_formation | 4 YCL040W_folding -> r_0534_2_complex | cytoplasm | - | - | -
r_0534_3_complex_formation | YFR053C_folding -> r_0534_3_complex | cytoplasm | - | - | -
r_0535_1_complex_formation | YLR446W_folding -> r_0535_1_complex | cytoplasm | - | - | -
r_0535_2_complex_formation | YFR053C_folding -> r_0535_2_complex | cytoplasm | - | - | -
r_0536_complex_formation | YCL030C_folding -> r_0536_complex | cytoplasm | - | - | -
r_0537_complex_formation | YFR025C_folding -> r_0537_complex | cytoplasm | - | - | -
r_0538_complex_formation | YIL116W_folding -> r_0538_complex | cytoplasm | - | - | -
r_0539_complex_formation | YPR033C_folding -> r_0539_complex | cytoplasm | - | - | -
r_0540_complex_formation | YPR033C_folding -> r_0540_complex | cytoplasm | - | - | -
r_0543_2_complex_formation | YDL182W_folding -> r_0543_2_complex | cytoplasm | - | - | -
r_0544_1_complex_formation | YLL062C_folding -> r_0544_1_complex | cytoplasm | - | - | -
r_0544_2_complex_formation | YPL273W_folding -> r_0544_2_complex | cytoplasm | - | - | -
r_0548_complex_formation | YHR025W_folding -> r_0548_complex | cytoplasm | - | - | -
r_0549_complex_formation | YNL277W_folding -> r_0549_complex | cytoplasm | - | - | -
r_0553_complex_formation | YDR272W_folding -> r_0553_complex | cytoplasm | - | - | -
r_0556_complex_formation | YPL214C_folding -> r_0556_complex | cytoplasm | - | - | -
r_0561_1_complex_formation | 2 YOL055C_folding -> r_0561_1_complex | cytoplasm | - | - | -
r_0561_2_complex_formation | YPL258C_folding -> r_0561_2_complex | cytoplasm | - | - | -
r_0562_complex_formation | 2 YDR399W_folding -> r_0562_complex | cytoplasm | - | - | -
r_0563_complex_formation | YBR248C_folding -> r_0563_complex | cytoplasm | - | - | -
r_0564_complex_formation | 24 YOR202W_folding -> r_0564_complex | cytoplasm | - | - | -
r_0565_1_complex_formation | YHR216W_folding -> r_0565_1_complex | cytoplasm | - | - | -
r_0565_2_complex_formation | YLR432W_folding -> r_0565_2_complex | cytoplasm | - | - | -
r_0565_3_complex_formation | YML056C_folding -> r_0565_3_complex | cytoplasm | - | - | -
r_0566_complex_formation | YKL211C_folding -> r_0566_complex | cytoplasm | - | - | -
r_0567_1_complex_formation | YGR087C_folding -> r_0567_1_complex | cytoplasm | - | - | -
r_0567_2_complex_formation | 2 YLR044C_folding -> r_0567_2_complex | cytoplasm | - | - | -
r_0567_3_complex_formation | YLR134W_folding -> r_0567_3_complex | cytoplasm | - | - | -
r_0570_1_fwd_complex_formation | YLR028C_folding -> r_0570_1_fwd_complex | cytoplasm | - | - | -
r_0570_1_rvs_complex_formation | YLR028C_folding -> r_0570_1_rvs_complex | cytoplasm | - | - | -
r_0570_2_fwd_complex_formation | YMR120C_folding -> r_0570_2_fwd_complex | cytoplasm | - | - | -
r_0570_2_rvs_complex_formation | YMR120C_folding -> r_0570_2_rvs_complex | cytoplasm | - | - | -
r_0656_complex_formation | 2 YOR126C_folding -> r_0656_complex | cytoplasm | - | - | -
r_0657_complex_formation | 2 YOR126C_folding -> r_0657_complex | cytoplasm | - | - | -
r_0659_fwd_complex_formation | YLR174W_folding -> r_0659_fwd_complex | cytoplasm | - | - | -
r_0659_rvs_complex_formation | YLR174W_folding -> r_0659_rvs_complex | cytoplasm | - | - | -
r_0661_complex_formation | YNL009W_folding -> r_0661_complex | cytoplasm | - | - | -
r_0662_complex_formation | YER065C_folding -> r_0662_complex | cytoplasm | - | - | -
r_0663_fwd_complex_formation | YJR148W_folding -> r_0663_fwd_complex | cytoplasm | - | - | -
r_0663_rvs_complex_formation | YJR148W_folding -> r_0663_rvs_complex | cytoplasm | - | - | -
r_0667_fwd_complex_formation | YPL117C_folding -> r_0667_fwd_complex | cytoplasm | - | - | -
r_0667_rvs_complex_formation | YPL117C_folding -> r_0667_rvs_complex | cytoplasm | - | - | -
r_0670_complex_formation | YLR231C_folding -> r_0670_complex | cytoplasm | - | - | -
r_0675_complex_formation | YEL046C_folding -> r_0675_complex | cytoplasm | - | - | -
r_0678_complex_formation | YBR115C_folding + YGL154C_folding -> r_0678_complex | cytoplasm | - | - | -
r_0679_complex_formation | YDR321W_folding -> r_0679_complex | cytoplasm | - | - | -
r_0681_complex_formation | 2 YLR027C_folding -> r_0681_complex | cytoplasm | - | - | -
r_0683_complex_formation | 2 YLR027C_folding -> r_0683_complex | cytoplasm | - | - | -
r_0687_complex_formation | YER023W_folding -> r_0687_complex | cytoplasm | - | - | -
r_0688_1_complex_formation | YHR104W_folding -> r_0688_1_complex | cytoplasm | - | - | -
r_0688_2_complex_formation | 2 YOL151W_folding -> r_0688_2_complex | cytoplasm | - | - | -
r_0691_complex_formation | YJR159W_folding -> r_0691_complex | cytoplasm | - | - | -
r_0694_complex_formation | YJR078W_folding -> r_0694_complex | cytoplasm | - | - | -
r_0695_complex_formation | YDR403W_folding -> r_0695_complex | cytoplasm | - | - | -
r_0696_complex_formation | 2 YOL151W_folding -> r_0696_complex | cytoplasm | - | - | -
r_0699_fwd_complex_formation | YJR148W_folding -> r_0699_fwd_complex | cytoplasm | - | - | -
r_0699_rvs_complex_formation | YJR148W_folding -> r_0699_rvs_complex | cytoplasm | - | - | -
r_0701_complex_formation | YPL160W_folding -> r_0701_complex | cytoplasm | - | - | -
r_0703_fwd_complex_formation | YNL045W_folding -> r_0703_fwd_complex | cytoplasm | - | - | -
r_0703_rvs_complex_formation | YNL045W_folding -> r_0703_rvs_complex | cytoplasm | - | - | -
r_0704_fwd_complex_formation | YNL045W_folding -> r_0704_fwd_complex | cytoplasm | - | - | -
r_0704_rvs_complex_formation | YNL045W_folding -> r_0704_rvs_complex | cytoplasm | - | - | -
r_0705_fwd_complex_formation | YNL045W_folding -> r_0705_fwd_complex | cytoplasm | - | - | -
r_0705_rvs_complex_formation | YNL045W_folding -> r_0705_rvs_complex | cytoplasm | - | - | -
r_0706_fwd_complex_formation | YNL045W_folding -> r_0706_fwd_complex | cytoplasm | - | - | -
r_0706_rvs_complex_formation | YNL045W_folding -> r_0706_rvs_complex | cytoplasm | - | - | -
r_0707_fwd_complex_formation | YNL045W_folding -> r_0707_fwd_complex | cytoplasm | - | - | -
r_0707_rvs_complex_formation | YNL045W_folding -> r_0707_rvs_complex | cytoplasm | - | - | -
r_0708_fwd_complex_formation | YNL045W_folding -> r_0708_fwd_complex | cytoplasm | - | - | -
r_0708_rvs_complex_formation | YNL045W_folding -> r_0708_rvs_complex | cytoplasm | - | - | -
r_0711_complex_formation | YDR037W_folding -> r_0711_complex | cytoplasm | - | - | -
r_0714_fwd_complex_formation | YOL126C_folding -> r_0714_fwd_complex | cytoplasm | - | - | -
r_0714_rvs_complex_formation | YOL126C_folding -> r_0714_rvs_complex | cytoplasm | - | - | -
r_0716_1_complex_formation | YIR031C_folding -> r_0716_1_complex | cytoplasm | - | - | -
r_0716_2_complex_formation | YNL117W_folding -> r_0716_2_complex | cytoplasm | - | - | -
r_0717_complex_formation | YNL117W_folding -> r_0717_complex | cytoplasm | - | - | -
r_0722_complex_formation | YDL055C_folding -> r_0722_complex | cytoplasm | - | - | -
r_0723_fwd_complex_formation | YER003C_folding -> r_0723_fwd_complex | cytoplasm | - | - | -
r_0723_rvs_complex_formation | YER003C_folding -> r_0723_rvs_complex | cytoplasm | - | - | -
r_0725_fwd_complex_formation | YGR204W_folding -> r_0725_fwd_complex | cytoplasm | - | - | -
r_0725_rvs_complex_formation | YGR204W_folding -> r_0725_rvs_complex | cytoplasm | - | - | -
r_0726_1_complex_formation | YDR502C_folding -> r_0726_1_complex | cytoplasm | - | - | -
r_0726_2_complex_formation | YLR180W_folding -> r_0726_2_complex | cytoplasm | - | - | -
r_0729_complex_formation | 2 YGR264C_folding -> r_0729_complex | cytoplasm | - | - | -
r_0731_complex_formation | 2 YKR080W_folding -> r_0731_complex | cytoplasm | - | - | -
r_0732_fwd_complex_formation | YGR204W_folding -> r_0732_fwd_complex | cytoplasm | - | - | -
r_0732_rvs_complex_formation | YGR204W_folding -> r_0732_rvs_complex | cytoplasm | - | - | -
r_0735_complex_formation | YMR208W_folding -> r_0735_complex | cytoplasm | - | - | -
r_0736_complex_formation | YMR208W_folding -> r_0736_complex | cytoplasm | - | - | -
r_0737_complex_formation | YMR208W_folding -> r_0737_complex | cytoplasm | - | - | -
r_0738_complex_formation | YMR208W_folding -> r_0738_complex | cytoplasm | - | - | -
r_0739_complex_formation | 2 YNR043W_folding -> r_0739_complex | cytoplasm | - | - | -
r_0757_1_complex_formation | YDR287W_folding -> r_0757_1_complex | cytoplasm | - | - | -
r_0757_2_complex_formation | YHR046C_folding -> r_0757_2_complex | cytoplasm | - | - | -
r_0758_complex_formation | 4 YJL153C_folding -> r_0758_complex | cytoplasm | - | - | -
r_0762_complex_formation | 2 YDR428C_folding -> r_0762_complex | cytoplasm | - | - | -
r_0763_complex_formation | YDR403W_folding + YDR402C_folding -> r_0763_complex | cytoplasm | - | - | -
r_0764_complex_formation | YGL067W_folding -> r_0764_complex | cytoplasm | - | - | -
r_0765_1_complex_formation | YEL041W_folding -> r_0765_1_complex | cytoplasm | - | - | -
r_0765_2_complex_formation | YJR049C_folding -> r_0765_2_complex | cytoplasm | - | - | -
r_0766_1_complex_formation | YEL041W_folding -> r_0766_1_complex | cytoplasm | - | - | -
r_0766_2_complex_formation | YJR049C_folding -> r_0766_2_complex | cytoplasm | - | - | -
r_0767_4_complex_formation | YOR025W_folding -> r_0767_4_complex | cytoplasm | - | - | -
r_0771_1_complex_formation | YEL041W_folding -> r_0771_1_complex | cytoplasm | - | - | -
r_0771_2_complex_formation | YJR049C_folding -> r_0771_2_complex | cytoplasm | - | - | -
r_0772_1_complex_formation | YEL041W_folding -> r_0772_1_complex | cytoplasm | - | - | -
r_0772_2_complex_formation | YJR049C_folding -> r_0772_2_complex | cytoplasm | - | - | -
r_0774_complex_formation | YOR209C_folding -> r_0774_complex | cytoplasm | - | - | -
r_0775_complex_formation | YOR209C_folding -> r_0775_complex | cytoplasm | - | - | -
r_0781_complex_formation | YGL037C_folding -> r_0781_complex | cytoplasm | - | - | -
r_0782_complex_formation | YLR285W_folding -> r_0782_complex | cytoplasm | - | - | -
r_0786_complex_formation | 6 YFR047C_folding -> r_0786_complex | cytoplasm | - | - | -
r_0787_complex_formation | 6 YFR047C_folding -> r_0787_complex | cytoplasm | - | - | -
r_0795_complex_formation | 6 YKL067W_folding -> r_0795_complex | cytoplasm | - | - | -
r_0796_complex_formation | 6 YKL067W_folding -> r_0796_complex | cytoplasm | - | - | -
r_0797_complex_formation | 6 YKL067W_folding -> r_0797_complex | cytoplasm | - | - | -
r_0798_complex_formation | 6 YKL067W_folding -> r_0798_complex | cytoplasm | - | - | -
r_0799_complex_formation | 6 YKL067W_folding -> r_0799_complex | cytoplasm | - | - | -
r_0800_complex_formation | 6 YKL067W_folding -> r_0800_complex | cytoplasm | - | - | -
r_0801_complex_formation | 6 YKL067W_folding -> r_0801_complex | cytoplasm | - | - | -
r_0802_fwd_complex_formation | 6 YKL067W_folding -> r_0802_fwd_complex | cytoplasm | - | - | -
r_0802_rvs_complex_formation | 6 YKL067W_folding -> r_0802_rvs_complex | cytoplasm | - | - | -
r_0803_fwd_complex_formation | 6 YKL067W_folding -> r_0803_fwd_complex | cytoplasm | - | - | -
r_0803_rvs_complex_formation | 6 YKL067W_folding -> r_0803_rvs_complex | cytoplasm | - | - | -
r_0811_complex_formation | 6 YKL067W_folding -> r_0811_complex | cytoplasm | - | - | -
r_0812_complex_formation | YLR303W_folding -> r_0812_complex | cytoplasm | - | - | -
r_0813_complex_formation | YLR303W_folding -> r_0813_complex | cytoplasm | - | - | -
r_0815_1_fwd_complex_formation | YLL058W_folding -> r_0815_1_fwd_complex | cytoplasm | - | - | -
r_0815_1_rvs_complex_formation | YLL058W_folding -> r_0815_1_rvs_complex | cytoplasm | - | - | -
r_0816_complex_formation | YJL088W_folding -> r_0816_complex | cytoplasm | - | - | -
r_0817_complex_formation | YKL184W_folding -> r_0817_complex | cytoplasm | - | - | -
r_0819_complex_formation | YLR438W_folding -> r_0819_complex | cytoplasm | - | - | -
r_0820_2_fwd_complex_formation | 2 YMR271C_folding -> r_0820_2_fwd_complex | cytoplasm | - | - | -
r_0820_2_rvs_complex_formation | 2 YMR271C_folding -> r_0820_2_rvs_complex | cytoplasm | - | - | -
r_0821_complex_formation | 2 YEL021W_folding -> r_0821_complex | cytoplasm | - | - | -
r_0841_complex_formation | YGR277C_folding -> r_0841_complex | cytoplasm | - | - | -
r_0842_complex_formation | YDR531W_folding -> r_0842_complex | cytoplasm | - | - | -
r_0843_complex_formation | YIL145C_folding -> r_0843_complex | cytoplasm | - | - | -
r_0851_fwd_complex_formation | YGL202W_folding -> r_0851_fwd_complex | cytoplasm | - | - | -
r_0851_rvs_complex_formation | YGL202W_folding -> r_0851_rvs_complex | cytoplasm | - | - | -
r_0852_complex_formation | YFL022C_folding + YLR060W_folding -> r_0852_complex | cytoplasm | - | - | -
r_0854_complex_formation | YDR380W_folding -> r_0854_complex | cytoplasm | - | - | -
r_0855_complex_formation | YGL234W_folding -> r_0855_complex | cytoplasm | - | - | -
r_0884_complex_formation | YKR097W_folding -> r_0884_complex | cytoplasm | - | - | -
r_0885_complex_formation | YGR007W_folding -> r_0885_complex | cytoplasm | - | - | -
r_0886_1_complex_formation | 4 YMR205C_folding -> r_0886_1_complex | cytoplasm | - | - | -
r_0886_2_complex_formation | 4 YMR205C_folding + 4 YGR240C_folding -> r_0886_2_complex | cytoplasm | - | - | -
r_0887_1_complex_formation | 4 YMR205C_folding -> r_0887_1_complex | cytoplasm | - | - | -
r_0887_2_complex_formation | 4 YMR205C_folding + 4 YGR240C_folding -> r_0887_2_complex | cytoplasm | - | - | -
r_0888_1_fwd_complex_formation | YMR105C_folding -> r_0888_1_fwd_complex | cytoplasm | - | - | -
r_0888_1_rvs_complex_formation | YMR105C_folding -> r_0888_1_rvs_complex | cytoplasm | - | - | -
r_0888_2_fwd_complex_formation | YKL127W_folding -> r_0888_2_fwd_complex | cytoplasm | - | - | -
r_0888_2_rvs_complex_formation | YKL127W_folding -> r_0888_2_rvs_complex | cytoplasm | - | - | -
r_0889_1_complex_formation | 2 YGR256W_folding -> r_0889_1_complex | cytoplasm | - | - | -
r_0889_2_complex_formation | 2 YHR183W_folding -> r_0889_2_complex | cytoplasm | - | - | -
r_0891_1_complex_formation | YER081W_folding -> r_0891_1_complex | cytoplasm | - | - | -
r_0891_2_complex_formation | YIL074C_folding -> r_0891_2_complex | cytoplasm | - | - | -
r_0892_fwd_complex_formation | YCR012W_folding -> r_0892_fwd_complex | cytoplasm | - | - | -
r_0892_rvs_complex_formation | YCR012W_folding -> r_0892_rvs_complex | cytoplasm | - | - | -
r_0893_1_fwd_complex_formation | YOR283W_folding -> r_0893_1_fwd_complex | cytoplasm | - | - | -
r_0893_1_rvs_complex_formation | YOR283W_folding -> r_0893_1_rvs_complex | cytoplasm | - | - | -
r_0893_2_fwd_complex_formation | 4 YKL152C_folding -> r_0893_2_fwd_complex | cytoplasm | - | - | -
r_0893_2_rvs_complex_formation | 4 YKL152C_folding -> r_0893_2_rvs_complex | cytoplasm | - | - | -
r_0902_fwd_complex_formation | YFL045C_folding -> r_0902_fwd_complex | cytoplasm | - | - | -
r_0902_rvs_complex_formation | YFL045C_folding -> r_0902_rvs_complex | cytoplasm | - | - | -
r_0903_1_complex_formation | 2 YOL055C_folding -> r_0903_1_complex | cytoplasm | - | - | -
r_0903_2_complex_formation | YPL258C_folding -> r_0903_2_complex | cytoplasm | - | - | -
r_0904_complex_formation | YMR220W_folding -> r_0904_complex | cytoplasm | - | - | -
r_0905_complex_formation | 2 YIL083C_folding -> r_0905_complex | cytoplasm | - | - | -
r_0906_3_complex_formation | YKL088W_folding + YOR054C_folding -> r_0906_3_complex | cytoplasm | - | - | -
r_0906_4_complex_formation | YKL088W_folding -> r_0906_4_complex | cytoplasm | - | - | -
r_0907_1_fwd_complex_formation | YKL127W_folding -> r_0907_1_fwd_complex | cytoplasm | - | - | -
r_0907_1_rvs_complex_formation | YKL127W_folding -> r_0907_1_rvs_complex | cytoplasm | - | - | -
r_0907_2_fwd_complex_formation | YMR105C_folding -> r_0907_2_fwd_complex | cytoplasm | - | - | -
r_0907_2_rvs_complex_formation | YMR105C_folding -> r_0907_2_rvs_complex | cytoplasm | - | - | -
r_0907_3_fwd_complex_formation | YMR278W_folding -> r_0907_3_fwd_complex | cytoplasm | - | - | -
r_0907_3_rvs_complex_formation | YMR278W_folding -> r_0907_3_rvs_complex | cytoplasm | - | - | -
r_0909_complex_formation | YCL030C_folding -> r_0909_complex | cytoplasm | - | - | -
r_0910_complex_formation | YCL030C_folding -> r_0910_complex | cytoplasm | - | - | -
r_0911_complex_formation | YOR128C_folding -> r_0911_complex | cytoplasm | - | - | -
r_0912_1_fwd_complex_formation | YLR028C_folding -> r_0912_1_fwd_complex | cytoplasm | - | - | -
r_0912_1_rvs_complex_formation | YLR028C_folding -> r_0912_1_rvs_complex | cytoplasm | - | - | -
r_0912_2_fwd_complex_formation | YMR120C_folding -> r_0912_2_fwd_complex | cytoplasm | - | - | -
r_0912_2_rvs_complex_formation | YMR120C_folding -> r_0912_2_rvs_complex | cytoplasm | - | - | -
r_0913_complex_formation | YDR007W_folding -> r_0913_complex | cytoplasm | - | - | -
r_0914_complex_formation | YGL234W_folding -> r_0914_complex | cytoplasm | - | - | -
r_0915_complex_formation | YMR300C_folding -> r_0915_complex | cytoplasm | - | - | -
r_0916_1_complex_formation | YKL181W_folding + YER099C_folding -> r_0916_1_complex | cytoplasm | - | - | -
r_0916_2_complex_formation | YKL181W_folding + YHL011C_folding -> r_0916_2_complex | cytoplasm | - | - | -
r_0916_4_complex_formation | YER099C_folding + YOL061W_folding -> r_0916_4_complex | cytoplasm | - | - | -
r_0918_complex_formation | YOR184W_folding -> r_0918_complex | cytoplasm | - | - | -
r_0920_complex_formation | YDR402C_folding -> r_0920_complex | cytoplasm | - | - | -
r_0929_complex_formation | 2 YMR020W_folding -> r_0929_complex | cytoplasm | - | - | -
r_0936_complex_formation | 2 YMR020W_folding -> r_0936_complex | cytoplasm | - | - | -
r_0937_complex_formation | 2 YMR020W_folding -> r_0937_complex | cytoplasm | - | - | -
r_0938_complex_formation | YNL316C_folding -> r_0938_complex | cytoplasm | - | - | -
r_0939_complex_formation | YBR166C_folding -> r_0939_complex | cytoplasm | - | - | -
r_0941_complex_formation | YHR020W_folding -> r_0941_complex | cytoplasm | - | - | -
r_0943_complex_formation | YLR017W_folding + YDR400W_folding + YLR209C_folding -> r_0943_complex | cytoplasm | - | - | -
r_0949_fwd_complex_formation | YLR209C_folding -> r_0949_fwd_complex | cytoplasm | - | - | -
r_0949_rvs_complex_formation | YLR209C_folding -> r_0949_rvs_complex | cytoplasm | - | - | -
r_0950_fwd_complex_formation | YLR209C_folding -> r_0950_fwd_complex | cytoplasm | - | - | -
r_0950_rvs_complex_formation | YLR209C_folding -> r_0950_rvs_complex | cytoplasm | - | - | -
r_0951_fwd_complex_formation | YLR209C_folding -> r_0951_fwd_complex | cytoplasm | - | - | -
r_0951_rvs_complex_formation | YLR209C_folding -> r_0951_rvs_complex | cytoplasm | - | - | -
r_0957_complex_formation | YER023W_folding -> r_0957_complex | cytoplasm | - | - | -
r_0958_1_complex_formation | YBR218C_folding -> r_0958_1_complex | cytoplasm | - | - | -
r_0958_2_complex_formation | YGL062W_folding -> r_0958_2_complex | cytoplasm | - | - | -
r_0959_1_complex_formation | YGR087C_folding -> r_0959_1_complex | cytoplasm | - | - | -
r_0959_2_complex_formation | 2 YLR044C_folding -> r_0959_2_complex | cytoplasm | - | - | -
r_0959_3_complex_formation | YLR134W_folding -> r_0959_3_complex | cytoplasm | - | - | -
r_0960_1_complex_formation | YGR087C_folding -> r_0960_1_complex | cytoplasm | - | - | -
r_0960_2_complex_formation | 2 YLR044C_folding -> r_0960_2_complex | cytoplasm | - | - | -
r_0960_3_complex_formation | YLR134W_folding -> r_0960_3_complex | cytoplasm | - | - | -
r_0962_2_complex_formation | 4 YOR347C_folding -> r_0962_2_complex | cytoplasm | - | - | -
r_0968_complex_formation | YBR256C_folding -> r_0968_complex | cytoplasm | - | - | -
r_0969_complex_formation | YCR036W_folding -> r_0969_complex | cytoplasm | - | - | -
r_0984_fwd_complex_formation | YJL121C_folding -> r_0984_fwd_complex | cytoplasm | - | - | -
r_0984_rvs_complex_formation | YJL121C_folding -> r_0984_rvs_complex | cytoplasm | - | - | -
r_0987_fwd_complex_formation | 4 YJL068C_folding -> r_0987_fwd_complex | cytoplasm | - | - | -
r_0987_rvs_complex_formation | 4 YJL068C_folding -> r_0987_rvs_complex | cytoplasm | - | - | -
r_0988_complex_formation | 2 YIR034C_folding -> r_0988_complex | cytoplasm | - | - | -
r_0989_complex_formation | 2 YNR050C_folding -> r_0989_complex | cytoplasm | - | - | -
r_0990_fwd_complex_formation | YKL060C_folding -> r_0990_fwd_complex | cytoplasm | - | - | -
r_0990_rvs_complex_formation | YKL060C_folding -> r_0990_rvs_complex | cytoplasm | - | - | -
r_0992_1_complex_formation | YDL040C_folding + YHR013C_folding + YGR147C_folding -> r_0992_1_complex | cytoplasm | - | - | -
r_0992_2_complex_formation | YDL040C_folding + YGR147C_folding -> r_0992_2_complex | cytoplasm | - | - | -
r_0995_1_complex_formation | YDR023W_folding -> r_0995_1_complex | cytoplasm | - | - | -
r_0996_complex_formation | YDR127W_folding -> r_0996_complex | cytoplasm | - | - | -
r_0997_complex_formation | YDR127W_folding -> r_0997_complex | cytoplasm | - | - | -
r_0998_complex_formation | 2 YBR213W_folding -> r_0998_complex | cytoplasm | - | - | -
r_0999_complex_formation | 2 YBR213W_folding -> r_0999_complex | cytoplasm | - | - | -
r_1000_fwd_complex_formation | YEL047C_folding -> r_1000_fwd_complex | cytoplasm | - | - | -
r_1000_rvs_complex_formation | YEL047C_folding -> r_1000_rvs_complex | cytoplasm | - | - | -
r_1002_complex_formation | YLR146C_folding -> r_1002_complex | cytoplasm | - | - | -
r_1025_complex_formation | 6 YJR010W_folding -> r_1025_complex | cytoplasm | - | - | -
r_1027_complex_formation | 2 YFR030W_folding + 2 YJR137C_folding -> r_1027_complex | cytoplasm | - | - | -
r_1029_complex_formation | YLL057C_folding -> r_1029_complex | cytoplasm | - | - | -
r_1034_complex_formation | 2 YOR143C_folding -> r_1034_complex | cytoplasm | - | - | -
r_1035_complex_formation | 2 YOR143C_folding -> r_1035_complex | cytoplasm | - | - | -
r_1036_complex_formation | YPL214C_folding -> r_1036_complex | cytoplasm | - | - | -
r_1040_complex_formation | YEL046C_folding -> r_1040_complex | cytoplasm | - | - | -
r_1042_complex_formation | YIL078W_folding -> r_1042_complex | cytoplasm | - | - | -
r_1046_complex_formation | YER175C_folding -> r_1046_complex | cytoplasm | - | - | -
r_1049_2_fwd_complex_formation | 2 YPR074C_folding -> r_1049_2_fwd_complex | cytoplasm | - | - | -
r_1049_2_rvs_complex_formation | 2 YPR074C_folding -> r_1049_2_rvs_complex | cytoplasm | - | - | -
r_1050_2_fwd_complex_formation | 2 YPR074C_folding -> r_1050_2_fwd_complex | cytoplasm | - | - | -
r_1050_2_rvs_complex_formation | 2 YPR074C_folding -> r_1050_2_rvs_complex | cytoplasm | - | - | -
r_1051_1_complex_formation | YBR126C_folding + YDR074W_folding + YML100W_folding -> r_1051_1_complex | cytoplasm | - | - | -
r_1051_2_complex_formation | YBR126C_folding + YDR074W_folding + YMR261C_folding -> r_1051_2_complex | cytoplasm | - | - | -
r_1054_fwd_complex_formation | 2 YDR050C_folding -> r_1054_fwd_complex | cytoplasm | - | - | -
r_1054_rvs_complex_formation | 2 YDR050C_folding -> r_1054_rvs_complex | cytoplasm | - | - | -
r_1056_complex_formation | YGL202W_folding -> r_1056_complex | cytoplasm | - | - | -
r_1057_complex_formation | 2 YOL097C_folding -> r_1057_complex | cytoplasm | - | - | -
r_1063_fwd_complex_formation | YGL202W_folding -> r_1063_fwd_complex | cytoplasm | - | - | -
r_1063_rvs_complex_formation | YGL202W_folding -> r_1063_rvs_complex | cytoplasm | - | - | -
r_1065_complex_formation | 2 YLR027C_folding -> r_1065_complex | cytoplasm | - | - | -
r_1066_complex_formation | 2 YGR185C_folding -> r_1066_complex | cytoplasm | - | - | -
r_1068_complex_formation | 2 YLR189C_folding -> r_1068_complex | cytoplasm | - | - | -
r_1069_fwd_complex_formation | YDL103C_folding -> r_1069_fwd_complex | cytoplasm | - | - | -
r_1069_rvs_complex_formation | YDL103C_folding -> r_1069_rvs_complex | cytoplasm | - | - | -
r_1072_complex_formation | YKL024C_folding -> r_1072_complex | cytoplasm | - | - | -
r_1073_complex_formation | YKL024C_folding -> r_1073_complex | cytoplasm | - | - | -
r_1074_complex_formation | YHR128W_folding -> r_1074_complex | cytoplasm | - | - | -
r_1075_complex_formation | YBR208C_folding -> r_1075_complex | cytoplasm | - | - | -
r_1076_complex_formation | YIR032C_folding -> r_1076_complex | cytoplasm | - | - | -
r_1077_1_complex_formation | YDR020C_folding -> r_1077_1_complex | cytoplasm | - | - | -
r_1077_2_complex_formation | YNR012W_folding -> r_1077_2_complex | cytoplasm | - | - | -
r_1078_1_complex_formation | YDR020C_folding -> r_1078_1_complex | cytoplasm | - | - | -
r_1078_2_complex_formation | YNR012W_folding -> r_1078_2_complex | cytoplasm | - | - | -
r_1079_complex_formation | YKL024C_folding -> r_1079_complex | cytoplasm | - | - | -
r_1080_complex_formation | YKL024C_folding -> r_1080_complex | cytoplasm | - | - | -
r_1081_complex_formation | YDR047W_folding -> r_1081_complex | cytoplasm | - | - | -
r_1082_complex_formation | YKR069W_folding -> r_1082_complex | cytoplasm | - | - | -
r_1083_complex_formation | YOR278W_folding -> r_1083_complex | cytoplasm | - | - | -
r_1084_1_fwd_complex_formation | 8 YHL012W_folding -> r_1084_1_fwd_complex | cytoplasm | - | - | -
r_1084_1_rvs_complex_formation | 8 YHL012W_folding -> r_1084_1_rvs_complex | cytoplasm | - | - | -
r_1084_2_fwd_complex_formation | 8 YKL035W_folding -> r_1084_2_fwd_complex | cytoplasm | - | - | -
r_1084_2_rvs_complex_formation | 8 YKL035W_folding -> r_1084_2_rvs_complex | cytoplasm | - | - | -
r_1085_complex_formation | 3 YBR127C_folding [vacuole] + 3 YDL185W_folding [cytoplasm] + 10 YEL027W_folding [vacuolar membrane] + 2 YEL051W_folding [vacuole] + 2 YGR020C_folding [vacuole] + YHR026W_folding [cytoplasm] + 3 YHR039C_A_folding [vacuole] + YKL080W_folding [vacuolar membrane] + YLR447C_folding [vacuolar membrane] + YMR054W_folding [endoplasmic reticulum membrane] + 3 YOR332W_folding [vacuolar membrane] + YPL234C_folding [cell envelope] + YPR036W_folding [vacuolar membrane] -> r_1085_complex [cytoplasm] | several | - | - | -
r_1086_complex_formation | 3 YBR127C_folding [vacuole] + 3 YDL185W_folding [cytoplasm] + 10 YEL027W_folding [vacuolar membrane] + 2 YEL051W_folding [vacuole] + 2 YGR020C_folding [vacuole] + YHR026W_folding [cytoplasm] + 3 YHR039C_A_folding [vacuole] + YKL080W_folding [vacuolar membrane] + YLR447C_folding [vacuolar membrane] + 3 YOR332W_folding [vacuolar membrane] + YPL234C_folding [cell envelope] + YPR036W_folding [vacuolar membrane] + YOR270C_folding [vacuolar membrane] -> r_1086_complex [cytoplasm] | several | - | - | -
r_1087_fwd_complex_formation | YJR148W_folding -> r_1087_fwd_complex | cytoplasm | - | - | -
r_1087_rvs_complex_formation | YJR148W_folding -> r_1087_rvs_complex | cytoplasm | - | - | -
r_1089_complex_formation | YGR094W_folding -> r_1089_complex | cytoplasm | - | - | -
r_1090_complex_formation | YGR094W_folding -> r_1090_complex | cytoplasm | - | - | -
r_1091_complex_formation | YJR133W_folding -> r_1091_complex | cytoplasm | - | - | -
r_1092_complex_formation | YLR070C_folding -> r_1092_complex | cytoplasm | - | - | -
r_1093_complex_formation | YHR104W_folding -> r_1093_complex | cytoplasm | - | - | -
r_1094_complex_formation | YGR194C_folding -> r_1094_complex | cytoplasm | - | - | -
r_1111_complex_formation | YPR128C_folding -> r_1111_complex | cytoplasm | - | - | -
r_1116_complex_formation | YPR128C_folding -> r_1116_complex | cytoplasm | - | - | -
r_1603_complex_formation | 2 YFL058W_folding -> r_1603_complex | cytoplasm | - | - | -
r_1667_fwd_complex_formation | 2 YNL036W_folding -> r_1667_fwd_complex | cytoplasm | - | - | -
r_1667_rvs_complex_formation | 2 YNL036W_folding -> r_1667_rvs_complex | cytoplasm | - | - | -
r_1729_fwd_complex_formation | YDL166C_folding -> r_1729_fwd_complex | cytoplasm | - | - | -
r_1729_rvs_complex_formation | YDL166C_folding -> r_1729_rvs_complex | cytoplasm | - | - | -
r_1739_complex_formation | YDR071C_folding -> r_1739_complex | cytoplasm | - | - | -
r_1790_complex_formation | YDL045C_folding -> r_1790_complex | cytoplasm | - | - | -
r_1838_2_complex_formation | YDL182W_folding -> r_1838_2_complex | cytoplasm | - | - | -
r_2025_complex_formation | YNR027W_folding -> r_2025_complex | cytoplasm | - | - | -
r_2029_complex_formation | YEL029C_folding -> r_2029_complex | cytoplasm | - | - | -
r_2112_fwd_complex_formation | 2 YJL060W_folding -> r_2112_fwd_complex | cytoplasm | - | - | -
r_2112_rvs_complex_formation | 2 YJL060W_folding -> r_2112_rvs_complex | cytoplasm | - | - | -
r_2115_2_complex_formation | 4 YOL086C_folding -> r_2115_2_complex | cytoplasm | - | - | -
r_2116_2_complex_formation | YMR170C_folding -> r_2116_2_complex | cytoplasm | - | - | -
r_2117_fwd_complex_formation | YHR137W_folding -> r_2117_fwd_complex | cytoplasm | - | - | -
r_2117_rvs_complex_formation | YHR137W_folding -> r_2117_rvs_complex | cytoplasm | - | - | -
r_2118_complex_formation | YHR137W_folding -> r_2118_complex | cytoplasm | - | - | -
r_2119_fwd_complex_formation | YHR137W_folding -> r_2119_fwd_complex | cytoplasm | - | - | -
r_2119_rvs_complex_formation | YHR137W_folding -> r_2119_rvs_complex | cytoplasm | - | - | -
r_2140_complex_formation | 6 YKL182W_folding + 6 YPL231W_folding -> r_2140_complex | cytoplasm | - | - | -
r_2141_complex_formation | 6 YKL182W_folding + 6 YPL231W_folding -> r_2141_complex | cytoplasm | - | - | -
r_2194_fwd_complex_formation | YOR317W_folding -> r_2194_fwd_complex | cytoplasm | - | - | -
r_2194_rvs_complex_formation | YOR317W_folding -> r_2194_rvs_complex | cytoplasm | - | - | -
r_2195_1_fwd_complex_formation | YMR246W_folding -> r_2195_1_fwd_complex | cytoplasm | - | - | -
r_2195_1_rvs_complex_formation | YMR246W_folding -> r_2195_1_rvs_complex | cytoplasm | - | - | -
r_2195_2_fwd_complex_formation | YOR317W_folding -> r_2195_2_fwd_complex | cytoplasm | - | - | -
r_2195_2_rvs_complex_formation | YOR317W_folding -> r_2195_2_rvs_complex | cytoplasm | - | - | -
r_2196_1_fwd_complex_formation | YMR246W_folding -> r_2196_1_fwd_complex | cytoplasm | - | - | -
r_2196_1_rvs_complex_formation | YMR246W_folding -> r_2196_1_rvs_complex | cytoplasm | - | - | -
r_2196_2_fwd_complex_formation | YOR317W_folding -> r_2196_2_fwd_complex | cytoplasm | - | - | -
r_2196_2_rvs_complex_formation | YOR317W_folding -> r_2196_2_rvs_complex | cytoplasm | - | - | -
r_2197_1_fwd_complex_formation | YMR246W_folding -> r_2197_1_fwd_complex | cytoplasm | - | - | -
r_2197_1_rvs_complex_formation | YMR246W_folding -> r_2197_1_rvs_complex | cytoplasm | - | - | -
r_2197_2_fwd_complex_formation | YOR317W_folding -> r_2197_2_fwd_complex | cytoplasm | - | - | -
r_2197_2_rvs_complex_formation | YOR317W_folding -> r_2197_2_rvs_complex | cytoplasm | - | - | -
r_2198_1_fwd_complex_formation | YMR246W_folding -> r_2198_1_fwd_complex | cytoplasm | - | - | -
r_2198_1_rvs_complex_formation | YMR246W_folding -> r_2198_1_rvs_complex | cytoplasm | - | - | -
r_2198_2_fwd_complex_formation | YOR317W_folding -> r_2198_2_fwd_complex | cytoplasm | - | - | -
r_2198_2_rvs_complex_formation | YOR317W_folding -> r_2198_2_rvs_complex | cytoplasm | - | - | -
r_2199_1_fwd_complex_formation | YMR246W_folding -> r_2199_1_fwd_complex | cytoplasm | - | - | -
r_2199_1_rvs_complex_formation | YMR246W_folding -> r_2199_1_rvs_complex | cytoplasm | - | - | -
r_2199_2_fwd_complex_formation | YOR317W_folding -> r_2199_2_fwd_complex | cytoplasm | - | - | -
r_2199_2_rvs_complex_formation | YOR317W_folding -> r_2199_2_rvs_complex | cytoplasm | - | - | -
r_2200_fwd_complex_formation | YOR317W_folding -> r_2200_fwd_complex | cytoplasm | - | - | -
r_2200_rvs_complex_formation | YOR317W_folding -> r_2200_rvs_complex | cytoplasm | - | - | -